Pathway: Biosynthesis of secondary metabolites - Bacillus stercoris (part 3 of 3)
KEGG pathway bstr01110
Organism: Bacillus stercoris (Prokaryotes > Bacteria > Bacilli > Bacillus)
Projected from a reference pathway through KEGG orthologs, so not all of it need apply to this organism.

[Further reactions]
- 1,2-Diacyl-sn-glycerol <=> Phosphatidate. ATP + 1,2-Diacyl-sn-glycerol <=> ADP + Phosphatidate (R02240, EC 2.7.1.107). Catalysed by diacylglycerol kinase (ATP): dagK (QI003_03755).
- ADP <=> ATP. ATP + NDP <=> ADP + Nucleoside triphosphate (R00331, EC 2.7.4.6). Catalysed by nucleoside-diphosphate kinase: ndk (QI003_11285), ndk (QI003_14715).
- L-Ornithine <=> L-Glutamate 5-semialdehyde. L-Ornithine + 2-Oxoglutarate <=> L-Glutamate 5-semialdehyde + L-Glutamate (R00667, EC 2.6.1.13). Catalysed by ornithine--oxo-acid transaminase: rocD (QI003_23750).
- L-Glutamate 5-semialdehyde <=> L-Glutamyl 5-phosphate. L-Glutamate 5-semialdehyde + Orthophosphate + NADP+ <=> L-Glutamyl 5-phosphate + NADPH + H+ (R03313, EC 1.2.1.41). Catalysed by glutamate-5-semialdehyde dehydrogenase: proA (QI003_07090).
- N-Acetyl-L-glutamate 5-semialdehyde <=> N-Acetyl-L-glutamate 5-phosphate. N-Acetyl-L-glutamate 5-semialdehyde + Orthophosphate + NADP+ <=> N-Acetyl-L-glutamate 5-phosphate + NADPH + H+ (R03443, EC 1.2.1.38). Catalysed by N-acetyl-gamma-glutamyl-phosphate reductase: argC (QI003_06040).
- S-Adenosylmethioninamine + Putrescine <=> Spermidine. S-Adenosylmethioninamine + Putrescine <=> 5'-Methylthioadenosine + Spermidine (R01920, EC 2.5.1.16). Catalysed by spermidine synthase: speE (QI003_22255).
- sn-Glycerol 3-phosphate <=> Glycerone phosphate. sn-Glycerol 3-phosphate + NAD+ <=> Glycerone phosphate + NADH + H+ (R00842, EC 1.1.1.94). Catalysed by glycerol-3-phosphate dehydrogenase (NAD(P)+): gpsA (QI003_11335), gpsA (QI003_14765).
- sn-Glycerol 3-phosphate <=> Glycerone phosphate. sn-Glycerol 3-phosphate + NADP+ <=> Glycerone phosphate + NADPH + H+ (R00844, EC 1.1.1.94). Catalysed by glycerol-3-phosphate dehydrogenase (NAD(P)+): gpsA.
- sn-Glycerol 3-phosphate <=> Glycerone phosphate. sn-Glycerol 3-phosphate + FAD <=> Glycerone phosphate + FADH2 (R00848, EC 1.1.5.3). Catalysed by glycerol-3-phosphate dehydrogenase: glpD (QI003_05095).
- sn-Glycerol 3-phosphate <=> 1-Acyl-sn-glycerol 3-phosphate. Acyl phosphate + sn-Glycerol 3-phosphate <=> 1-Acyl-sn-glycerol 3-phosphate + Orthophosphate (R12241, EC 2.3.1.275). Catalysed by acyl phosphate:glycerol-3-phosphate acyltransferase: plsY (QI003_09775), plsY (QI003_13200).
- D-Ribulose 5-phosphate <=> D-Xylulose 5-phosphate (R01529, EC 5.1.3.1). Catalysed by ribulose-phosphate 3-epimerase: rpe (QI003_08495), rpe (QI003_11920).
- 2-Polyprenyl-6-methoxy-1,4-benzoquinone <=> 2-Polyprenyl-3-methyl-6-methoxy-1,4-benzoquinone. 2-Polyprenyl-6-methoxy-1,4-benzoquinone + S-Adenosyl-L-methionine <=> 2-Polyprenyl-3-methyl-6-methoxy-1,4-benzoquinone + S-Adenosyl-L-homocysteine (R08774). Catalysed by demethylmenaquinone methyltransferase / 2-methoxy-6-polyprenyl-1,4-benzoquinol methylase: menG.
- D-Fructose 6-phosphate <=> D-Fructose 1,6-bisphosphate. ATP + D-Fructose 6-phosphate <=> ADP + D-Fructose 1,6-bisphosphate (R00756, EC 2.7.1.11). Catalysed by 6-phosphofructokinase 1: pfkA (QI003_17785).
- D-Fructose 1,6-bisphosphate <=> Glycerone phosphate + D-Glyceraldehyde 3-phosphate (R01068, EC 4.1.2.13). Catalysed by fructose-bisphosphate aldolase, class II: fbaA (QI003_22060).
- D-Glyceraldehyde 3-phosphate <=> Glycerone phosphate (R01015, EC 5.3.1.1). Catalysed by triosephosphate isomerase (TIM): tpiA (QI003_20430).
- D-Glyceraldehyde 3-phosphate <=> 3-Phospho-D-glyceroyl phosphate. D-Glyceraldehyde 3-phosphate + Orthophosphate + NAD+ <=> 3-Phospho-D-glyceroyl phosphate + NADH + H+ (R01061, EC 1.2.1.12, 1.2.1.59). Catalysed by glyceraldehyde 3-phosphate dehydrogenase (phosphorylating): gap (QI003_20440); glyceraldehyde-3-phosphate dehydrogenase (NAD(P)+) (phosphorylating): gapB (QI003_17700).
- D-Glyceraldehyde 3-phosphate <=> 3-Phospho-D-glyceroyl phosphate. D-Glyceraldehyde 3-phosphate + Orthophosphate + NADP+ <=> 3-Phospho-D-glyceroyl phosphate + NADPH + H+ (R01063, EC 1.2.1.59). Catalysed by glyceraldehyde-3-phosphate dehydrogenase (NAD(P)+) (phosphorylating): gapB.
- D-Glyceraldehyde 3-phosphate + D-Fructose 6-phosphate <=> D-Erythrose 4-phosphate + D-Xylulose 5-phosphate. D-Fructose 6-phosphate + D-Glyceraldehyde 3-phosphate <=> D-Erythrose 4-phosphate + D-Xylulose 5-phosphate (R01067, EC 2.2.1.1). Catalysed by transketolase: tkt (QI003_09680), tkt (QI003_13105), QI003_16575, QI003_16580.
- D-Glyceraldehyde 3-phosphate + Sedoheptulose 7-phosphate <=> D-Xylulose 5-phosphate + D-Ribose 5-phosphate. Sedoheptulose 7-phosphate + D-Glyceraldehyde 3-phosphate <=> D-Ribose 5-phosphate + D-Xylulose 5-phosphate (R01641, EC 2.2.1.1). Catalysed by transketolase: tkt, QI003_16575, QI003_16580.
- D-Ribose 5-phosphate <=> 5-Phospho-alpha-D-ribose 1-diphosphate. ATP + D-Ribose 5-phosphate <=> AMP + 5-Phospho-alpha-D-ribose 1-diphosphate (R01049, EC 2.7.6.1). Catalysed by ribose-phosphate pyrophosphokinase: prs (QI003_00315).
- D-Ribose 5-phosphate <=> D-Ribulose 5-phosphate (R01056, EC 5.3.1.6). Catalysed by ribose 5-phosphate isomerase B: rpiB (QI003_21955).
- D-Glyceraldehyde 3-phosphate + Sedoheptulose 7-phosphate <=> D-Erythrose 4-phosphate + D-Fructose 6-phosphate. Sedoheptulose 7-phosphate + D-Glyceraldehyde 3-phosphate <=> D-Erythrose 4-phosphate + D-Fructose 6-phosphate (R08575, EC 2.2.1.2). Catalysed by transaldolase: fsa (QI003_22055).
- D-Fructose 6-phosphate <=> D-Fructose 1,6-bisphosphate. D-Fructose 1,6-bisphosphate + H2O <=> D-Fructose 6-phosphate + Orthophosphate (R00762, EC 3.1.3.11). Catalysed by fructose-1,6-bisphosphatase II: glpX (QI003_22045); fructose-1,6-bisphosphatase III: fbp (QI003_23665).
- 2-Oxoadipate <=> Glutaryl-CoA. 2-Oxoadipate + CoA + NAD+ <=> Glutaryl-CoA + CO2 + NADH + H+ (R01933, EC 1.2.1.-). Catalysed by dihydrolipoyl dehydrogenase: acoL, lpdA; 2-oxoglutarate dehydrogenase E2 component (dihydrolipoamide succinyltransferase): odhB.
- Deacetylcephalosporin C <=> Cephalosporin C. Cephalosporin C + H2O <=> Deacetylcephalosporin C + Acetate (R03062, EC 3.1.1.41). Catalysed by cephalosporin-C deacetylase: cah (QI003_01825).
- Indole <=> L-Tryptophan. L-Serine + Indole <=> L-Tryptophan + H2O (R00674, EC 4.2.1.20). Catalysed by tryptophan synthase alpha chain: trpA; tryptophan synthase beta chain: trpB.
- S-Adenosyl-L-methionine <=> S-Adenosylmethioninamine. S-Adenosyl-L-methionine + H+ <=> S-Adenosylmethioninamine + CO2 (R00178, EC 4.1.1.50). Catalysed by S-adenosylmethionine decarboxylase: speD (QI003_17695).
- 2,3,4,5-Tetrahydrodipicolinate <=> N-Acetyl-L-2-amino-6-oxopimelate. 2,3,4,5-Tetrahydrodipicolinate + Acetyl-CoA + H2O <=> N-Acetyl-L-2-amino-6-oxopimelate + CoA (R04364, EC 2.3.1.89). Catalysed by tetrahydrodipicolinate N-acetyltransferase: dapD (QI003_07675).
- L-Arginine <=> Urea + L-Ornithine. L-Arginine + H2O <=> L-Ornithine + Urea (R00551, EC 3.5.3.1). Catalysed by arginase: rocF (QI003_23740).
- L-Arginine <=> Agmatine. L-Arginine <=> Agmatine + CO2 (R00566, EC 4.1.1.19). Catalysed by arginine decarboxylase: speA (QI003_07910).
- Agmatine <=> Putrescine. Agmatine + H2O <=> Putrescine + Urea (R01157, EC 3.5.3.11). Catalysed by agmatinase: speB (QI003_22250).
- Propanoyl-CoA <=> (S)-Methylmalonyl-CoA. ATP + Propanoyl-CoA + HCO3- <=> ADP + Orthophosphate + (S)-Methylmalonyl-CoA (R01859, EC 6.4.1.3). Catalysed by propionyl-CoA carboxylase beta subunit: yqjD (QI003_15330).
- Prephenate <=> 3-(4-Hydroxyphenyl)pyruvate. Prephenate + NAD+ <=> 3-(4-Hydroxyphenyl)pyruvate + CO2 + NADH + H+ (R01728, EC 1.3.1.12). Catalysed by prephenate dehydrogenase: QI003_11225, QI003_14655.
- Isocitrate <=> Oxalosuccinate. Isocitrate + NADP+ <=> Oxalosuccinate + NADPH + H+ (R01899, EC 1.1.1.42). Catalysed by isocitrate dehydrogenase: icd (QI003_17755).
- Oxalosuccinate <=> 2-Oxoglutarate. Oxalosuccinate <=> 2-Oxoglutarate + CO2 (R00268, EC 1.1.1.42). Catalysed by isocitrate dehydrogenase: icd.
- (S)-Malate <=> Fumarate. (S)-Malate <=> Fumarate + H2O (R01082, EC 4.2.1.2). Catalysed by fumarate hydratase, class II: fumC (QI003_19990).
- D-Glucose 1-phosphate <=> alpha-D-Glucose 6-phosphate (R00959, EC 5.4.2.2). Catalysed by phosphoglucomutase: pgcA (QI003_05100).
- alpha-D-Glucose 6-phosphate <=> beta-D-Glucose 6-phosphate (R02739, EC 5.3.1.9). Catalysed by glucose-6-phosphate isomerase: pgi (QI003_19035).
- beta-D-Glucose 6-phosphate <=> D-Glucono-1,5-lactone 6-phosphate. beta-D-Glucose 6-phosphate + NADP+ <=> D-Glucono-1,5-lactone 6-phosphate + NADPH + H+ (R02736, EC 1.1.1.363, 1.1.1.49). Catalysed by glucose-6-phosphate 1-dehydrogenase: zwf (QI003_15295).
- D-Glucono-1,5-lactone 6-phosphate <=> 6-Phospho-D-gluconate. D-Glucono-1,5-lactone 6-phosphate + H2O <=> 6-Phospho-D-gluconate (R02035, EC 3.1.1.31). Catalysed by 6-phosphogluconolactonase: pgl (QI003_07030).
- 6-Phospho-D-gluconate <=> D-Ribulose 5-phosphate. 6-Phospho-D-gluconate + NADP+ <=> D-Ribulose 5-phosphate + CO2 + NADPH + H+ (R01528, EC 1.1.1.44). Catalysed by 6-phosphogluconate dehydrogenase: gndA (QI003_15300), gnd (QI003_23635).
- 6-Phospho-D-gluconate <=> D-Ribulose 5-phosphate. 6-Phospho-D-gluconate + NAD+ <=> D-Ribulose 5-phosphate + CO2 + NADH + H+ (R10221, EC 1.1.1.343). Catalysed by 6-phosphogluconate dehydrogenase: gndA, gnd.
- beta-D-Glucose 6-phosphate <=> D-Glucono-1,5-lactone 6-phosphate. beta-D-Glucose 6-phosphate + NAD+ <=> D-Glucono-1,5-lactone 6-phosphate + NADH + H+ (R10907, EC 1.1.1.363). Catalysed by glucose-6-phosphate 1-dehydrogenase: zwf.
- alpha-D-Glucose 6-phosphate <=> beta-D-Fructose 6-phosphate (R02740, EC 5.3.1.9). Catalysed by glucose-6-phosphate isomerase: pgi.
- alpha-D-Glucose 6-phosphate <=> D-Fructose 6-phosphate (R13199, EC 5.3.1.9). Catalysed by glucose-6-phosphate isomerase: pgi.
- D-Glucose 1-phosphate <=> D-Glucose 6-phosphate (R08639, EC 5.4.2.2). Catalysed by phosphoglucomutase: pgcA.
- D-Glucose 6-phosphate <=> D-Glucose. ATP + D-Glucose <=> ADP + D-Glucose 6-phosphate (R00299, EC 2.7.1.2). Catalysed by glucokinase: glcK (QI003_15820).
- D-Gluconic acid <=> 6-Phospho-D-gluconate. ATP + D-Gluconic acid <=> ADP + 6-Phospho-D-gluconate (R01737, EC 2.7.1.12). Catalysed by gluconokinase: gntK (QI003_23625).
- D-Glucose 6-phosphate <=> D-Fructose 6-phosphate (R00771, EC 5.3.1.9). Catalysed by glucose-6-phosphate isomerase: pgi.
- 1D-myo-Inositol 3-phosphate <=> myo-Inositol. 1D-myo-Inositol 3-phosphate + H2O <=> myo-Inositol + Orthophosphate (R01187, EC 3.1.3.25). Catalysed by myo-inositol-1(or 4)-monophosphatase: QI003_01025, suhB (QI003_07930).
- myo-Inositol <=> 2,4,6/3,5-Pentahydroxycyclohexanone. myo-Inositol + NAD+ <=> 2,4,6/3,5-Pentahydroxycyclohexanone + NADH + H+ (R01183, EC 1.1.1.18). Catalysed by myo-inositol 2-dehydrogenase / D-chiro-inositol 1-dehydrogenase: iolG (QI003_17050), iolG (QI003_23410).
- Starch <=> D-Glucose 1-phosphate. Starch + Orthophosphate <=> Amylose + D-Glucose 1-phosphate (R02111, EC 2.4.1.1). Catalysed by glycogen phosphorylase: glgP (QI003_18680); pullulanase: pulA (QI003_18175).
- Starch <=> Maltose + Dextrin. Starch <=> Dextrin + Maltose (R02112, EC 3.2.1.1, 3.2.1.133). Catalysed by alpha-amylase: amyE (QI003_01755); cyclomaltodextrinase / maltogenic alpha-amylase / neopullulanase: mdxD (QI003_20770).
- Maltodextrin <=> Maltose. Maltodextrin + H2O <=> Maltose (R11262, EC 3.2.1.1, 3.2.1.133). Catalysed by alpha-amylase: amyE; cyclomaltodextrinase / maltogenic alpha-amylase / neopullulanase: mdxD.
- L-Homoserine <=> O-Succinyl-L-homoserine. Succinyl-CoA + L-Homoserine <=> CoA + O-Succinyl-L-homoserine (R01777, EC 2.3.1.46). Catalysed by homoserine O-succinyltransferase/O-acetyltransferase: metA (QI003_10845), metA (QI003_14275).
- O-Succinyl-L-homoserine <=> Succinate + L-Cystathionine. O-Succinyl-L-homoserine + L-Cysteine <=> L-Cystathionine + Succinate (R03260, EC 2.5.1.48). Catalysed by cystathionine gamma-synthase: metI (QI003_06395).
- Succinate <=> Succinyl-CoA. ATP + Succinate + CoA <=> ADP + Orthophosphate + Succinyl-CoA (R00405, EC 6.2.1.5). Catalysed by succinyl-CoA synthetase alpha subunit: sucD (QI003_08650), sucD (QI003_12075); succinyl-CoA synthetase beta subunit: sucC (QI003_08645), sucC (QI003_12070).
- Succinate <=> Fumarate. Quinone + Succinate <=> Hydroquinone + Fumarate (R02164, EC 1.3.5.1). Catalysed by succinate dehydrogenase flavoprotein subunit: sdhA (QI003_17400); succinate dehydrogenase iron-sulfur subunit: sdhB (QI003_17395); succinate dehydrogenase cytochrome b subunit: sdhC (QI003_17405).
- L-Threonine <=> 2-Oxobutanoate. L-Threonine <=> 2-Oxobutanoate + Ammonia (R00996, EC 4.3.1.19). Catalysed by threonine dehydratase: ilvA.
- Penicillin <=> 6-Aminopenicillanate. Penicillin + H2O <=> Carboxylate + 6-Aminopenicillanate (R02170, EC 3.5.1.11). Catalysed by penicillin V amidase: yxeI (QI003_23330).
- Fe-coproporphyrin III <=> Coproporphyrin III. Fe-coproporphyrin III + 2 H+ <=> Coproporphyrin III + Fe2+ (R11329, EC 4.99.1.9). Catalysed by protoporphyrin/coproporphyrin ferrochelatase: hemH.
- Aminofructose 6-phosphate <=> Iminoerythrose 4-phosphate. Aminofructose 6-phosphate + D-Ribose 5-phosphate <=> Iminoerythrose 4-phosphate + Sedoheptulose 7-phosphate (R06590, EC 2.2.1.1). Catalysed by transketolase: tkt, QI003_16575, QI003_16580.
- AMP <=> ADP. ATP + AMP <=> 2 ADP (R00127, EC 2.7.4.3). Catalysed by adenylate kinase: adk (QI003_00830).
- IMP <=> 1-(5'-Phosphoribosyl)-5-formamido-4-imidazolecarboxamide. IMP + H2O <=> 1-(5'-Phosphoribosyl)-5-formamido-4-imidazolecarboxamide (R01127, EC 3.5.4.10). Catalysed by phosphoribosylaminoimidazolecarboxamide formyltransferase / IMP cyclohydrolase: purH (QI003_03575).
- IMP <=> Xanthosine 5'-phosphate. IMP + NAD+ + H2O <=> Xanthosine 5'-phosphate + NADH + H+ (R01130, EC 1.1.1.205). Catalysed by IMP dehydrogenase: guaB (QI003_00070).
- Xanthosine 5'-phosphate <=> Xanthine. Xanthosine 5'-phosphate + Diphosphate <=> Xanthine + 5-Phospho-alpha-D-ribose 1-diphosphate (R02142, EC 2.4.2.22, 2.4.2.8). Catalysed by hypoxanthine phosphoribosyltransferase: hpt (QI003_00410); xanthine phosphoribosyltransferase: xpt (QI003_10940), xpt (QI003_14370).
- Xanthosine 5'-phosphate <=> Xanthosine. Xanthosine 5'-phosphate + H2O <=> Xanthosine + Orthophosphate (R02719, EC 3.1.3.5). Catalysed by 5'-nucleotidase: yunD (QI003_19550); 2',3'-cyclic-nucleotide 2'-phosphodiesterase / 3'-nucleotidase / 5'-nucleotidase: yfkN (QI003_04285).
- Xanthosine <=> Xanthine. Xanthosine + Orthophosphate <=> Xanthine + alpha-D-Ribose 1-phosphate (R02297, EC 2.4.2.1). Catalysed by purine-nucleoside phosphorylase: QI003_11665, QI003_15095; purine-nucleoside phosphorylase: deoD (QI003_10615), deoD (QI003_14045).
- L-Asparagine <=> L-Aspartate. L-Asparagine + H2O <=> L-Aspartate + Ammonia (R00485, EC 3.5.1.1). Catalysed by L-asparaginase: ansZ (QI003_01575), ansA (QI003_11715), ansA (QI003_15145).
- Sulfate <=> Adenylyl sulfate. ATP + Sulfate <=> Diphosphate + Adenylyl sulfate (R00529, EC 2.7.7.4). Catalysed by sulfate adenylyltransferase: sat (QI003_05890), sat (QI003_08395).
- L-Asparagine <=> L-Aspartate. ATP + L-Aspartate + L-Glutamine + H2O <=> AMP + Diphosphate + L-Asparagine + L-Glutamate (R00578, EC 6.3.5.4). Catalysed by asparagine synthase (glutamine-hydrolysing): asnB (QI003_05830), asnB (QI003_18480), asnB (QI003_23530).
- N-Acetylornithine <=> L-Ornithine. N-Acetylornithine + H2O <=> Acetate + L-Ornithine (R00669, EC 3.5.1.16). Catalysed by acetylornithine deacetylase: QI003_10670, QI003_14100.
- (S)-Lactate <=> Pyruvate. (S)-Lactate + NAD+ <=> Pyruvate + NADH + H+ (R00703, EC 1.1.1.27). Catalysed by L-lactate dehydrogenase: lctE (QI003_01760).
- Ethanol <=> Acetaldehyde. Ethanol + NAD+ <=> Acetaldehyde + NADH + H+ (R00754, EC 1.1.1.1). Catalysed by S-(hydroxymethyl)glutathione dehydrogenase / alcohol dehydrogenase: adhB (QI003_16650).
- 5-Phosphoribosylamine <=> 5-Phospho-alpha-D-ribose 1-diphosphate. 5-Phosphoribosylamine + Diphosphate + L-Glutamate <=> L-Glutamine + 5-Phospho-alpha-D-ribose 1-diphosphate + H2O (R01072, EC 2.4.2.14). Catalysed by amidophosphoribosyltransferase: purF (QI003_03560).
- L-Leucine <=> 4-Methyl-2-oxopentanoate. L-Leucine + H2O + NAD+ <=> 4-Methyl-2-oxopentanoate + Ammonia + NADH + H+ (R01088, EC 1.4.1.9). Catalysed by leucine dehydrogenase: bcd.
- L-Leucine <=> 4-Methyl-2-oxopentanoate. L-Leucine + 2-Oxoglutarate <=> 4-Methyl-2-oxopentanoate + L-Glutamate (R01090, EC 2.6.1.42). Catalysed by branched-chain amino acid aminotransferase: ilvE, ilvK.
- Butanoyl-CoA <=> Crotonoyl-CoA. Butanoyl-CoA + FAD <=> FADH2 + Crotonoyl-CoA (R01175, EC 1.3.8.1). Catalysed by butyryl-CoA dehydrogenase: acdA (QI003_22085).
- alpha-D-Glucose <=> beta-D-Glucose (R01602, EC 5.1.3.3). Catalysed by aldose 1-epimerase: galM (QI003_09935).
- beta-D-Glucose <=> beta-D-Glucose 6-phosphate. ATP + beta-D-Glucose <=> ADP + beta-D-Glucose 6-phosphate (R01600, EC 2.7.1.2). Catalysed by glucokinase: glcK.
- Apo-[acyl-carrier protein] <=> Acyl-carrier protein. CoA + Apo-[acyl-carrier protein] <=> Adenosine 3',5'-bisphosphate + Acyl-carrier protein (R01625, EC 2.7.8.7). Catalysed by holo-[acyl-carrier protein] synthase: acpS (QI003_02590).
- alpha-D-Glucose <=> alpha-D-Glucose 6-phosphate. ATP + alpha-D-Glucose <=> ADP + alpha-D-Glucose 6-phosphate (R01786, EC 2.7.1.2). Catalysed by glucokinase: glcK.
- N-Acetylornithine <=> N-Acetyl-L-glutamate 5-semialdehyde. N-Acetylornithine + 2-Oxoglutarate <=> N-Acetyl-L-glutamate 5-semialdehyde + L-Glutamate (R02283, EC 2.6.1.11). Catalysed by acetylornithine/N-succinyldiaminopimelate aminotransferase: argD (QI003_06055).
- N6-Acetyl-LL-2,6-diaminoheptanedioate <=> LL-2,6-Diaminoheptanedioate. N6-Acetyl-LL-2,6-diaminoheptanedioate + H2O <=> Acetate + LL-2,6-Diaminoheptanedioate (R02733, EC 3.5.1.47). Catalysed by N-acetyldiaminopimelate deacetylase: dapI (QI003_07680).
- (R,R)-Butane-2,3-diol <=> (R)-Acetoin. (R,R)-Butane-2,3-diol + NAD+ <=> (R)-Acetoin + NADH + H+ (R02946, EC 1.1.1.4). Catalysed by (R,R)-butanediol dehydrogenase / meso-butanediol dehydrogenase / diacetyl reductase: QI003_01030, bdhA (QI003_03420).
- (S)-3-Hydroxybutanoyl-CoA <=> Crotonoyl-CoA. (S)-3-Hydroxybutanoyl-CoA <=> Crotonoyl-CoA + H2O (R03026, EC 4.2.1.150). Catalysed by short-chain-enoyl-CoA hydratase: QI003_09855.
- (S)-2-Methylbutanoyl-CoA <=> 2-Methylbut-2-enoyl-CoA. (S)-2-Methylbutanoyl-CoA + Acceptor <=> 2-Methylbut-2-enoyl-CoA + Reduced acceptor (R03172, EC 1.3.8.1). Catalysed by butyryl-CoA dehydrogenase: acdA.
- Links (S)-2-Methylbutanoyl-CoA and CoA. (S)-2-Methylbutanoyl-CoA + Enzyme N6-(dihydrolipoyl)lysine <=> CoA + [Dihydrolipoyllysine-residue (2-methylpropanoyl)transferase] S-(2-methylbutanoyl)dihydrolipoyllysine (R03174, EC 2.3.1.168). Catalysed by 2-oxoisovalerate dehydrogenase E2 component (dihydrolipoyl transacylase): bfmBB (QI003_15390).
- 5-Phosphoribosylamine <=> 5'-Phosphoribosylglycinamide. ATP + 5-Phosphoribosylamine + Glycine <=> ADP + Orthophosphate + 5'-Phosphoribosylglycinamide (R04144, EC 6.3.4.13). Catalysed by phosphoribosylamine---glycine ligase: purD (QI003_03580).
- 5'-Phosphoribosylglycinamide <=> 5'-Phosphoribosyl-N-formylglycinamide. 10-Formyltetrahydrofolate + 5'-Phosphoribosylglycinamide <=> Tetrahydrofolate + 5'-Phosphoribosyl-N-formylglycinamide (R04325, EC 2.1.2.2). Catalysed by phosphoribosylglycinamide formyltransferase 1: purN (QI003_03570).
- 5'-Phosphoribosyl-N-formylglycinamide <=> 2-(Formamido)-N1-(5'-phosphoribosyl)acetamidine. ATP + 5'-Phosphoribosyl-N-formylglycinamide + L-Glutamine + H2O <=> ADP + Orthophosphate + 2-(Formamido)-N1-(5'-phosphoribosyl)acetamidine + L-Glutamate (R04463, EC 6.3.5.3). Catalysed by phosphoribosylformylglycinamidine synthase subunit PurS: purS (QI003_03545); phosphoribosylformylglycinamidine synthase subunit PurQ / glutaminase: purQ; phosphoribosylformylglycinamidine synthase subunit PurL: purL (QI003_03555).
- 2-(Formamido)-N1-(5'-phosphoribosyl)acetamidine <=> Aminoimidazole ribotide. ATP + 2-(Formamido)-N1-(5'-phosphoribosyl)acetamidine <=> ADP + Orthophosphate + Aminoimidazole ribotide (R04208, EC 6.3.3.1). Catalysed by phosphoribosylformylglycinamidine cyclo-ligase: purM (QI003_03565).
- Aminoimidazole ribotide <=> 5-Carboxyamino-1-(5-phospho-D-ribosyl)imidazole. ATP + Aminoimidazole ribotide + HCO3- <=> ADP + Orthophosphate + 5-Carboxyamino-1-(5-phospho-D-ribosyl)imidazole (R07404, EC 6.3.4.18). Catalysed by 5-(carboxyamino)imidazole ribonucleotide synthase: purK (QI003_03530).
- 5-Carboxyamino-1-(5-phospho-D-ribosyl)imidazole <=> 1-(5-Phospho-D-ribosyl)-5-amino-4-imidazolecarboxylate (R07405, EC 5.4.99.18). Catalysed by 5-(carboxyamino)imidazole ribonucleotide mutase: purE (QI003_03525).
- 1-(5-Phospho-D-ribosyl)-5-amino-4-imidazolecarboxylate <=> 1-(5'-Phosphoribosyl)-5-amino-4-(N-succinocarboxamide)-imidazole. ATP + 1-(5-Phospho-D-ribosyl)-5-amino-4-imidazolecarboxylate + L-Aspartate <=> ADP + Orthophosphate + 1-(5'-Phosphoribosyl)-5-amino-4-(N-succinocarboxamide)-imidazole (R04591, EC 6.3.2.6). Catalysed by phosphoribosylaminoimidazole-succinocarboxamide synthase: purC (QI003_03540).
- 1-(5'-Phosphoribosyl)-5-amino-4-(N-succinocarboxamide)-imidazole <=> 1-(5'-Phosphoribosyl)-5-amino-4-imidazolecarboxamide. 1-(5'-Phosphoribosyl)-5-amino-4-(N-succinocarboxamide)-imidazole <=> Fumarate + 1-(5'-Phosphoribosyl)-5-amino-4-imidazolecarboxamide (R04559, EC 4.3.2.2). Catalysed by adenylosuccinate lyase: purB (QI003_03535).
- 1-(5'-Phosphoribosyl)-5-amino-4-imidazolecarboxamide <=> 1-(5'-Phosphoribosyl)-5-formamido-4-imidazolecarboxamide. 10-Formyltetrahydrofolate + 1-(5'-Phosphoribosyl)-5-amino-4-imidazolecarboxamide <=> Tetrahydrofolate + 1-(5'-Phosphoribosyl)-5-formamido-4-imidazolecarboxamide (R04560, EC 2.1.2.3). Catalysed by phosphoribosylaminoimidazolecarboxamide formyltransferase / IMP cyclohydrolase: purH.
- 5'-Phosphoribosylglycinamide <=> 5'-Phosphoribosyl-N-formylglycinamide. Formate + ATP + 5'-Phosphoribosylglycinamide <=> ADP + Orthophosphate + 5'-Phosphoribosyl-N-formylglycinamide (R06974, EC 6.3.1.21). Catalysed by phosphoribosylglycinamide formyltransferase 2: purT (QI003_01335).
- N6-Acetyl-LL-2,6-diaminoheptanedioate <=> N-Acetyl-L-2-amino-6-oxopimelate. N6-Acetyl-LL-2,6-diaminoheptanedioate + 2-Oxoglutarate <=> N-Acetyl-L-2-amino-6-oxopimelate + L-Glutamate (R04467, EC 2.6.1.-). Catalysed by aminotransferase: dapX (QI003_07590).
- 2-Octaprenyl-6-methoxy-1,4-benzoquinone <=> 2-Octaprenyl-3-methyl-6-methoxy-1,4-benzoquinone. 2-Octaprenyl-6-methoxy-1,4-benzoquinone + S-Adenosyl-L-methionine <=> 2-Octaprenyl-3-methyl-6-methoxy-1,4-benzoquinone + S-Adenosyl-L-homocysteine (R04990). Catalysed by demethylmenaquinone methyltransferase / 2-methoxy-6-polyprenyl-1,4-benzoquinol methylase: menG.
- meso-2,3-Butanediol <=> (S)-Acetoin. meso-2,3-Butanediol + NAD+ <=> (S)-Acetoin + NADH + H+ (R10504, EC 1.1.1.-). Catalysed by (R,R)-butanediol dehydrogenase / meso-butanediol dehydrogenase / diacetyl reductase: QI003_01030, bdhA.
- Links Sinigrin and Sinigrin-6-phosphate. Sinigrin + Protein N(pi)-phospho-L-histidine <=> Sinigrin-6-phosphate + Protein histidine (R13791, EC 2.7.1.-). Catalysed by beta-glucoside PTS system EIICBA component: bglP (QI003_23175).
- UDP-glucose <=> D-Glucose 1-phosphate. UTP + D-Glucose 1-phosphate <=> Diphosphate + UDP-glucose (R00289, EC 2.7.7.9). Catalysed by UTP--glucose-1-phosphate uridylyltransferase: galU (QI003_09835), galU (QI003_13260), ytdA (QI003_18635), galU (QI003_21290).
- UDP-glucose <=> Amylose. UDP-glucose + Amylose <=> UDP + Amylose (R00292, EC 2.4.1.11). Catalysed by glycogen synthase: yqgM (QI003_15850).
- D-Fructose <=> D-Fructose 6-phosphate. ATP + D-Fructose <=> ADP + D-Fructose 6-phosphate (R00760, EC 2.7.1.4). Catalysed by fructokinase: gmuE (QI003_03230), ydjE (QI003_03385).
- Sucrose <=> D-Fructose. Sucrose + H2O <=> D-Fructose + D-Glucose (R00801, EC 3.2.1.20, 3.2.1.26). Catalysed by alpha-glucosidase: yugT (QI003_18995); beta-fructofuranosidase: sacA (QI003_22510).
- (S)-3-Methyl-2-oxopentanoic acid + Enzyme N6-(lipoyl)lysine <=> [Dihydrolipoyllysine-residue (2-methylpropanoyl)transferase] S-(2-methylbutanoyl)dihydrolipoyllysine + CO2 (R04225, EC 1.2.4.4). Catalysed by 2-oxoisovalerate dehydrogenase E1 component subunit alpha: bfmBAA (QI003_15400); 2-oxoisovalerate dehydrogenase E1 component subunit beta: bfmBAB (QI003_15395).
- Enzyme N6-(dihydrolipoyl)lysine + NAD+ <=> Enzyme N6-(lipoyl)lysine + NADH + H+ (R07618, EC 1.8.1.4). Catalysed by dihydrolipoyl dehydrogenase: acoL, lpdA.
- Sinigrin-6-phosphate + H2O <=> Allyl isothiocyanate + Sulfate + D-Glucose 6-phosphate (R13792, EC 3.2.1.86). Catalysed by 6-phospho-beta-glucosidase: bglC (QI003_01945), gmuD (QI003_03220), bglH (QI003_23170).

[Other genes on the map]
- nosA (QI003_04185): nitric oxide synthase [K00491; EC 1.14.14.47]
- plsX (QI003_08545): phosphate acyltransferase PlsX [K03621; EC 2.3.1.274]
- plsX (QI003_11970): phosphate acyltransferase PlsX [K03621; EC 2.3.1.274]
- lytD (QI003_21335): beta-N-acetylglucosaminidase LytD [K23989; EC 3.2.1.96]

[Modules complete in this genome]
- Valine/isoleucine biosynthesis, pyruvate => valine / 2-oxobutanoate => isoleucine (M00019)
- Cysteine biosynthesis, serine => cysteine (M00021)
- Shikimate pathway, phosphoenolpyruvate + erythrose-4P => chorismate (M00022)
- Riboflavin biosynthesis, plants and bacteria, GTP => riboflavin/FMN/FAD (M00125)
- C10-C20 isoprenoid biosynthesis, bacteria (M00364)
- Histidine biosynthesis, PRPP => histidine (M00026)
- Menaquinone biosynthesis, chorismate (+ polyprenyl-PP) => menaquinol (M00116)
- Pantothenate biosynthesis, valine/L-aspartate => pantothenate (M00119)
- Threonine biosynthesis, aspartate => homoserine => threonine (M00018)
- C5 isoprenoid biosynthesis, non-mevalonate pathway (M00096)
- Leucine biosynthesis, 2-oxoisovalerate => 2-oxoisocaproate (M00432)
- Siroheme biosynthesis, glutamyl-tRNA => siroheme (M00846)
- dTDP-L-Rha biosynthesis, Glc-1P => dTDP-L-Rha (M00793)
- Bacilysin biosynthesis, prephenate => bacilysin (M00787)
